Pathway: Nucleocytoplasmic transport - Methanosarcina sp. 795
KEGG pathway metw03013
Organism: Methanosarcina sp. 795 (Prokaryotes > Archaea > Methanobacteriota > Methanosarcina)
Derived from the reference map by orthology, which does not show that the pathway is active here.
Only part of this genome's gene assignments is listed here.
Class: Genetic Information Processing > Translation

## Genes
tuf (AAY43_08725): elongation factor 1-alpha [K03231]
